Path2Models BMID000000142079: Zeatin biosynthesis
Organism: Alistipes shahii WAL 8301
1 reaction and 1 gene.
The model assigns no subsystems; reactions are grouped by the KEGG pathway of their KEGG reaction, so a group may be only a fragment of its pathway. Arrows are two-way because the pipeline did not curate directions.

- Dimethylallyl diphosphate + polynucleotide <=> diphosphate(3-) + tRNA containing 6-isopentenyladenosine in the intracellular. delta2-isopentenyl-diphosphate:tRNA isopentenyltransferase (EC 2.5.1.75, 2.5.1.8), encoded by AL1_06300. KEGG R01122.